Fructose and mannose metabolism in Firmicutes bacterium CAG:882
Subsystem of 1262991.0 (lanl/friendlyNets), a genome-scale metabolic model of Firmicutes bacterium CAG:882. It holds 10 reactions and 10 genes.
The model file names no subsystems; reactions are grouped by the subsystem or pathway that their identifiers have in BiGG, VMH, KEGG or MetaCyc, so a group may be only a fragment of its pathway.

1. GDP-mannose 4,6-hydro-lyase (GDP-4-dehydro-6-deoxy-D-mannose-forming), EC 4.2.1.47
   GDP-mannose -> GDP-4-dehydro-D-rhamnose + H2O  (cytosol)
   Genes: CDD65674.1 or CDD66373.1 or CDD66372.1 or CDD64348.1

2. GDP-L-fucose:NADP+ 4-oxidoreductase (3,5-epimerizing), EC 1.1.1.271
   GDP-L-fucose + NADP <-> NADPH + H+ + GDP-4-dehydro-D-rhamnose  (cytosol)
   Genes: CDD64346.1

3. ATP:D-fructose-1-phosphate 6-phosphotransferase, EC 2.7.1.56
   ATP + D-fructose-1-phosphate -> ADP + H+ + D-fructose-1,6-bisphosphate  (cytosol)
   Genes: CDD63323.1

4. D-Fructose 1-phosphate D-glyceraldehyde-3-phosphate-lyase, EC 4.1.2.13
   D-fructose-1-phosphate <-> D-Glyceraldehyde + Glycerone-phosphate  (cytosol)
   Genes: CDD65329.1

5. L-Rhamnulose-1-phosphate lactaldehyde-lyase, EC 4.1.2.19
   L-Rhamnulose 1-phosphate <-> Glycerone-phosphate + L-Lactaldehyde  (cytosol)
   Genes: CDD63487.1

6. L-Rhamnose ketol-isomerase, EC 5.3.1.14
   L-Rhamnose <-> L-Rhamnulose  (cytosol)
   Genes: CDD66271.1

7. ATP:L-rhamnulose 1-phosphotransferase, EC 2.7.1.5
   L-Rhamnulose + ATP -> L-Rhamnulose 1-phosphate + ADP + H+  (cytosol)
   Genes: CDD66270.1

8. L-Rhamnose ketol-isomerase, EC 5.3.1.14
   beta-L-Rhamnose <-> L-Rhamnulose  (cytosol)
   Genes: CDD66271.1

9. L-Rhamnose ketol-isomerase, EC 5.3.1.14
   alpha-L-Rhamnose <-> L-Rhamnulose  (cytosol)
   Genes: CDD66271.1

10. D-Mannitol-1-phosphate:NAD+ 5-oxidoreductase, EC 1.1.1.140
   NAD + D-mannitol-1-phosphate -> NADH + H+ + 6-O-phosphonato-beta-D-fructofuranose  (cytosol)

Genes: CDD65674.1, CDD66373.1, CDD66372.1, CDD64348.1, CDD63323.1, CDD66270.1, CDD65329.1, CDD64346.1, CDD66271.1, CDD63487.1